A KEGG organism pathway
Organism: Azospirillum baldaniorum Sp245 (Prokaryotes > Bacteria > Alphaproteobacteria > Azospirillum) (part 2 of 3)
Projected from a reference pathway through KEGG orthologs, so not all of it need apply to this organism.

Further reactions:
  Oxaloacetate + Acetyl-CoA <=> Citrate. Citrate + CoA <=> Acetyl-CoA + H2O + Oxaloacetate (R00351, EC 2.3.3.1, 2.3.3.5). Catalysed by citrate synthase: AZOBR_100294, AZOBR_100295, gltA (AZOBR_p280099); 2-methylcitrate synthase: prpC.
  Isocitrate <=> Oxalosuccinate. Isocitrate + NADP+ <=> Oxalosuccinate + NADPH + H+ (R01899, EC 1.1.1.42). Catalysed by isocitrate dehydrogenase: AZOBR_150150, icd.
  Oxalosuccinate <=> 2-Oxoglutarate. Oxalosuccinate <=> 2-Oxoglutarate + CO2 (R00268, EC 1.1.1.42). Catalysed by isocitrate dehydrogenase: AZOBR_150150, icd.
  2-Oxoglutarate <=> L-Glutamate. L-Glutamate + NADP+ + H2O <=> 2-Oxoglutarate + Ammonia + NADPH + H+ (R00248, EC 1.4.1.4). Catalysed by glutamate dehydrogenase (NADP+): gdhA (AZOBR_p210091).
  Delta1-Piperideine-2-carboxylate <=> L-Pipecolate. L-Pipecolate + NADP+ <=> Delta1-Piperideine-2-carboxylate + NADPH + H+ (R02203, EC 1.5.1.21). Catalysed by delta1-piperideine-2-carboxylate reductase: AZOBR_p460065.
  L-2-Aminoadipate 6-semialdehyde <=> L-2-Aminoadipate (R13037). Catalysed by L-aminoadipate-semialdehyde dehydrogenase: AZOBR_p480080.
  Glycine <=> L-Serine. 5,10-Methylenetetrahydrofolate + Glycine + H2O <=> Tetrahydrofolate + L-Serine (R00945, EC 2.1.2.1). Catalysed by glycine hydroxymethyltransferase: glyA (AZOBR_140239).
  Hydroxypyruvate <=> D-Glycerate. D-Glycerate + NAD+ <=> Hydroxypyruvate + NADH + H+ (R01388, EC 1.1.1.26, 1.1.1.81). Catalysed by glyoxylate reductase: AZOBR_10293; glyoxylate/hydroxypyruvate reductase: AZOBR_40255.
  D-Glycerate <=> 2-Phospho-D-glycerate. D-Glycerate + ATP <=> 2-Phospho-D-glycerate + ADP (R08572, EC 2.7.1.165). Catalysed by glycerate 2-kinase: hydroxypyruvate reductase (AZOBR_110005).
  2-Phospho-D-glycerate <=> Phosphoenolpyruvate. 2-Phospho-D-glycerate <=> Phosphoenolpyruvate + H2O (R00658, EC 4.2.1.11). Catalysed by enolase 1/2/3: eno (AZOBR_100325), eno (AZOBR_p420024).
  trans-Cinnamate <=> cis-3-(3-Carboxyethenyl)-3,5-cyclohexadiene-1,2-diol. trans-Cinnamate + Oxygen + NADH + H+ <=> cis-3-(3-Carboxyethenyl)-3,5-cyclohexadiene-1,2-diol + NAD+ (R06783, EC 1.14.12.19). Catalysed by 3-phenylpropionate/trans-cinnamate dioxygenase ferredoxin reductase component: AZOBR_p330134.
  5-Carboxy-2-pentenoyl-CoA <=> (3S)-3-Hydroxyadipyl-CoA. 5-Carboxy-2-pentenoyl-CoA + H2O <=> (3S)-3-Hydroxyadipyl-CoA (R06942, EC 4.2.1.17). Catalysed by enoyl-CoA hydratase: paaF1.
  (3S)-3-Hydroxyadipyl-CoA <=> 3-Oxoadipyl-CoA. (3S)-3-Hydroxyadipyl-CoA + NAD+ <=> 3-Oxoadipyl-CoA + NADH + H+ (R06941, EC 1.1.1.157). Catalysed by 3-hydroxybutyryl-CoA dehydrogenase: hbdA (AZOBR_p140083), AZOBR_p310211, hbdA (AZOBR_p350001).
  3-Oxoadipyl-CoA <=> Succinyl-CoA. Succinyl-CoA + Acetyl-CoA <=> CoA + 3-Oxoadipyl-CoA (R00829, EC 2.3.1.16). Catalysed by acetyl-CoA acyltransferase: phbA.
  CO2 <=> Formylmethanofuran. Formylmethanofuran + 2 Oxidized ferredoxin + H2O <=> Methanofuran + 2 Reduced ferredoxin + CO2 + 2 H+ (R03015, EC 1.2.7.12). Catalysed by formylmethanofuran dehydrogenase subunit A: fwdA (AZOBR_p270088); formylmethanofuran dehydrogenase subunit B: AZOBR_p270087; formylmethanofuran dehydrogenase subunit C: AZOBR_p270090.
  Formylmethanofuran <=> 5-Formyl-5,6,7,8-tetrahydromethanopterin. Formylmethanofuran + 5,6,7,8-Tetrahydromethanopterin <=> Methanofuran + 5-Formyl-5,6,7,8-tetrahydromethanopterin (R03390, EC 2.3.1.101). Catalysed by formylmethanofuran--tetrahydromethanopterin N-formyltransferase: ffsA (AZOBR_p270089).
  5-Formyl-5,6,7,8-tetrahydromethanopterin <=> 5,10-Methenyltetrahydromethanopterin. 5,10-Methenyltetrahydromethanopterin + H2O <=> 5-Formyl-5,6,7,8-tetrahydromethanopterin + H+ (R03464, EC 3.5.4.27). Catalysed by methenyltetrahydromethanopterin cyclohydrolase: mch (AZOBR_p270082).
  Acetate <=> Acetyl-CoA. ATP + Acetate + CoA <=> AMP + Diphosphate + Acetyl-CoA (R00235, EC 6.2.1.1). Catalysed by acetyl-CoA synthetase: acsA (AZOBR_10049), AZOBR_160074, AZOBR_p1130006, AZOBR_p210023.
  10-Formyltetrahydrofolate <=> 5,10-Methenyltetrahydrofolate. 5,10-Methenyltetrahydrofolate + H2O <=> 10-Formyltetrahydrofolate + H+ (R01655, EC 3.5.4.9). Catalysed by methylenetetrahydrofolate dehydrogenase (NADP+) / methenyltetrahydrofolate cyclohydrolase: folD (AZOBR_10134).
  5,10-Methenyltetrahydrofolate <=> 5,10-Methylenetetrahydrofolate. 5,10-Methylenetetrahydrofolate + NADP+ <=> 5,10-Methenyltetrahydrofolate + NADPH (R01220, EC 1.5.1.5). Catalysed by methylenetetrahydrofolate dehydrogenase (NADP+) / methenyltetrahydrofolate cyclohydrolase: folD.
  5,10-Methylenetetrahydrofolate <=> 5-Methyltetrahydrofolate. 5-Methyltetrahydrofolate + NAD+ <=> 5,10-Methylenetetrahydrofolate + NADH + H+ (R07168, EC 1.5.1.54). Catalysed by methylenetetrahydrofolate reductase (NADH): metF1 (AZOBR_140126), metF2 (AZOBR_p270017).
  (2R)-3-Sulfolactate <=> 3-Sulfopyruvate. (2R)-3-Sulfolactate + NAD+ <=> 3-Sulfopyruvate + NADH + H+ (R07136, EC 1.1.1.37). Catalysed by malate dehydrogenase: mdh.
  D-Galactonate <=> 2-Dehydro-3-deoxy-D-galactonate. D-Galactonate <=> 2-Dehydro-3-deoxy-D-galactonate + H2O (R03033, EC 4.2.1.6). Catalysed by galactonate dehydratase: AZOBR_50058, AZOBR_p270258.
  L-Aspartate <=> 4-Phospho-L-aspartate. ATP + L-Aspartate <=> ADP + 4-Phospho-L-aspartate (R00480, EC 2.7.2.4). Catalysed by aspartate kinase: lysC (AZOBR_p1110049).
  4-Phospho-L-aspartate <=> L-Aspartate 4-semialdehyde. L-Aspartate 4-semialdehyde + Orthophosphate + NADP+ <=> 4-Phospho-L-aspartate + NADPH + H+ (R02291, EC 1.2.1.11). Catalysed by aspartate-semialdehyde dehydrogenase: asd (AZOBR_200139), asd (AZOBR_p110079).
  2-Hydroxy-5-carboxymethylmuconate semialdehyde <=> 5-Carboxymethyl-2-hydroxymuconate. 2-Hydroxy-5-carboxymethylmuconate semialdehyde + NAD+ + H2O <=> 5-Carboxymethyl-2-hydroxymuconate + NADH + H+ (R04418, EC 1.1.1.312). Catalysed by 2-hydroxy-4-carboxymuconate semialdehyde hemiacetal dehydrogenase: ligC (AZOBR_p310194).
  3-Oxopropanoate <=> Acetyl-CoA. 3-Oxopropanoate + CoA + NAD+ <=> Acetyl-CoA + CO2 + NADH + H+ (R00705, EC 1.2.1.18, 1.2.1.27). Catalysed by malonate-semialdehyde dehydrogenase (acetylating) / methylmalonate-semialdehyde dehydrogenase: AZOBR_p210063.
  3-Oxopropanoate <=> Acetyl-CoA. 3-Oxopropanoate + CoA + NADP+ <=> Acetyl-CoA + CO2 + NADPH + H+ (R00706, EC 1.2.1.18). Catalysed by malonate-semialdehyde dehydrogenase (acetylating) / methylmalonate-semialdehyde dehydrogenase: AZOBR_p210063.
  D-Fructose 6-phosphate <=> D-Fructose 1,6-bisphosphate. ATP + D-Fructose 6-phosphate <=> ADP + D-Fructose 1,6-bisphosphate (R00756, EC 2.7.1.11). Catalysed by ATP-dependent phosphofructokinase / diphosphate-dependent phosphofructokinase: AZOBR_100017.
  6-Phospho-D-gluconate <=> 2-Dehydro-3-deoxy-6-phospho-D-gluconate. 6-Phospho-D-gluconate <=> 2-Dehydro-3-deoxy-6-phospho-D-gluconate + H2O (R02036, EC 4.2.1.12). Catalysed by phosphogluconate dehydratase: AZOBR_p130029.
  2-Oxo-2,3-dihydrofuran-5-acetate <=> 3-Oxoadipate. 2-Oxo-2,3-dihydrofuran-5-acetate + H2O <=> 3-Oxoadipate (R02991, EC 3.1.1.24). Catalysed by 3-oxoadipate enol-lactonase: catD (AZOBR_70204), AZOBR_p310069.
  Methanol <=> Formaldehyde. Methanol + 2 Ferricytochrome cL <=> Formaldehyde + 2 Ferrocytochrome cL + 2 H+ (R01146, EC 1.1.2.10). Catalysed by lanthanide-dependent methanol dehydrogenase: mxaF (AZOBR_50044), moxF (AZOBR_p270106).
  Thiosulfate <=> Sulfate. Thiosulfate + 5 H2O + 8 Ferricytochrome c <=> 2 Sulfate + 8 Ferrocytochrome c + 10 H+ (R10151). Catalysed by sulfur-oxidizing protein SoxY: AZOBR_180213, conserved hypothetical protein (AZOBR_p270075).
  Acetaldehyde <=> Acetate. Acetaldehyde + NAD+ + H2O <=> Acetate + NADH + H+ (R00710, EC 1.2.1.3). Catalysed by aldehyde dehydrogenase (NAD+): alDH2B (AZOBR_p310175), AZOBR_p340076, AZOBR_p440112.
  Acetylene <=> Ethylene. Acetylene + Reduced ferredoxin + 2 H+ + ATP + H2O <=> Ethylene + Oxidized ferredoxin + ADP + Orthophosphate (R05496, EC 1.18.6.1). Catalysed by nitrogenase molybdenum-iron protein alpha chain: nifD (AZOBR_70127); nitrogenase iron protein NifH: nifH (AZOBR_70128); nitrogenase molybdenum-iron protein beta chain: nifK (AZOBR_70126).
  Glycolate <=> Glyoxylate. Glycolate + NADP+ <=> Glyoxylate + NADPH + H+ (R00465, EC 1.1.1.79). Catalysed by glyoxylate/hydroxypyruvate reductase: AZOBR_40255.
  Glycolate <=> Glyoxylate. Glycolate + Oxygen <=> Glyoxylate + Hydrogen peroxide (R00475, EC 1.1.3.15). Catalysed by glycolate dehydrogenase FAD-linked subunit: glcD (AZOBR_70163); glycolate dehydrogenase FAD-binding subunit: glcE (AZOBR_70164); glycolate dehydrogenase iron-sulfur subunit: glcF (AZOBR_70165).
  Glycolate <=> Glyoxylate. Glycolate + Acceptor <=> Glyoxylate + Reduced acceptor (R00476, EC 1.1.99.14). Catalysed by glycolate dehydrogenase FAD-linked subunit: glcD; glycolate dehydrogenase FAD-binding subunit: glcE; glycolate dehydrogenase iron-sulfur subunit: glcF.
  Glycolate <=> Glyoxylate. Glycolate + NAD+ <=> Glyoxylate + NADH + H+ (R00717, EC 1.1.1.26). Catalysed by glyoxylate reductase: AZOBR_10293.
  Succinate <=> Succinyl-CoA. Succinyl-CoA + Acetate <=> Acetyl-CoA + Succinate (R10343, EC 2.8.3.18). Catalysed by succinyl-CoA:acetate CoA-transferase: AZOBR_p250005.
  (S)-Malate <=> Glyoxylate. (S)-Malate + CoA <=> Acetyl-CoA + H2O + Glyoxylate (R00472, EC 2.3.3.9). Catalysed by malate synthase: mls (AZOBR_40127), AZOBR_70096.
  Pyruvate <=> Phosphoenolpyruvate. ATP + Pyruvate <=> ADP + Phosphoenolpyruvate (R00200, EC 2.7.1.40). Catalysed by pyruvate kinase: pyk (AZOBR_100175), ttuE (AZOBR_p1160003), pykA (AZOBR_p420013).
  Pyruvate <=> Acetyl-CoA. Pyruvate + CoA + NAD+ <=> Acetyl-CoA + CO2 + NADH + H+ (R00209, EC 1.2.1.104). Catalysed by pyruvate dehydrogenase E1 component subunit alpha: pdhA (AZOBR_p1180036); pyruvate dehydrogenase E1 component subunit beta: pdhB (AZOBR_p1180037); pyruvate dehydrogenase E1 component: AZOBR_p230043; dihydrolipoyl dehydrogenase: lpdA (AZOBR_40292), lpdA (AZOBR_p110002); pyruvate dehydrogenase E2 component (dihydrolipoyllysine-residue acetyltransferase): acoC (AZOBR_50036), AZOBR_p110001, AZOBR_p310092.
  Pyruvate <=> Acetyl-CoA. Acetyl-CoA + Formate <=> CoA + Pyruvate (R00212, EC 2.3.1.54). Catalysed by formate C-acetyltransferase: pflB (AZOBR_p1140119), pflB (AZOBR_p420023).
  Succinate semialdehyde <=> Succinate. Succinate semialdehyde + NAD+ + H2O <=> Succinate + NADH + H+ (R00713, EC 1.2.1.16). Catalysed by succinate-semialdehyde dehydrogenase / glutarate-semialdehyde dehydrogenase: gabD.
  Succinate semialdehyde <=> Succinate. Succinate semialdehyde + NADP+ + H2O <=> Succinate + NADPH + H+ (R00714, EC 1.2.1.16, 1.2.1.79). Catalysed by succinate-semialdehyde dehydrogenase / glutarate-semialdehyde dehydrogenase: gabD.
  (S)-3-Hydroxybutanoyl-CoA <=> Acetoacetyl-CoA. (S)-3-Hydroxybutanoyl-CoA + NADP+ <=> Acetoacetyl-CoA + NADPH + H+ (R01976, EC 1.1.1.157). Catalysed by 3-hydroxybutyryl-CoA dehydrogenase: hbdA, AZOBR_p310211.
  Oxaloacetate <=> Phosphoenolpyruvate. GTP + Oxaloacetate <=> GDP + Phosphoenolpyruvate + CO2 (R00431, EC 4.1.1.32). Catalysed by phosphoenolpyruvate carboxykinase (GTP): pckG (AZOBR_p430062).
  Oxaloacetate <=> Phosphoenolpyruvate. ITP + Oxaloacetate <=> IDP + Phosphoenolpyruvate + CO2 (R00726, EC 4.1.1.32). Catalysed by phosphoenolpyruvate carboxykinase (GTP): pckG.
  L-Glutamate <=> 2-Oxoglutarate. L-Glutamate + NAD+ + H2O <=> 2-Oxoglutarate + Ammonia + NADH + H+ (R00243, EC 1.4.1.2). Catalysed by glutamate dehydrogenase: gdhB (AZOBR_10032).
  2-Oxoglutarate <=> Succinyl-CoA. 2-Oxoglutarate + CoA + NAD+ <=> Succinyl-CoA + CO2 + NADH + H+ (R08549, EC 1.2.1.105). Catalysed by 2-oxoglutarate dehydrogenase E1 component: sucA (AZOBR_200166), AZOBR_p410031; dihydrolipoyl dehydrogenase: lpdA; 2-oxoglutarate dehydrogenase E2 component (dihydrolipoamide succinyltransferase): sucB (AZOBR_200167).
  4-Aminobutanoate <=> Succinate semialdehyde. 4-Aminobutanoate + 2-Oxoglutarate <=> Succinate semialdehyde + L-Glutamate (R01648, EC 2.6.1.19). Catalysed by 4-aminobutyrate aminotransferase / (S)-3-amino-2-methylpropionate transaminase / 5-aminovalerate transaminase: gabT.
  4-Aminobutanoate <=> Succinate semialdehyde. 4-Aminobutanoate + Pyruvate <=> Succinate semialdehyde + L-Alanine (R10178, EC 2.6.1.96). Catalysed by 4-aminobutyrate---pyruvate transaminase: AZOBR_40214.
  L-Glutamate <=> L-Glutamyl-tRNA(Glu). tRNA(Glu) + L-Glutamate + ATP <=> L-Glutamyl-tRNA(Glu) + Diphosphate + AMP (R05578, EC 6.1.1.17). Catalysed by glutamyl-tRNA synthetase: gltX2 (AZOBR_100296), gltX1 (AZOBR_40356).
  L-Glutamyl-tRNA(Glu) <=> (S)-4-Amino-5-oxopentanoate. L-Glutamyl-tRNA(Glu) + NADPH + H+ <=> (S)-4-Amino-5-oxopentanoate + tRNA(Glu) + NADP+ (R04109, EC 1.2.1.70). Catalysed by glutamyl-tRNA reductase: gtrA (AZOBR_p1110055).
  5-Aminolevulinate <=> Porphobilinogen. 2 5-Aminolevulinate <=> Porphobilinogen + 2 H2O (R00036, EC 4.2.1.24). Catalysed by porphobilinogen synthase: hemB (AZOBR_110120).
  Porphobilinogen <=> Hydroxymethylbilane. 4 Porphobilinogen + H2O <=> Hydroxymethylbilane + 4 Ammonia (R00084, EC 2.5.1.61). Catalysed by hydroxymethylbilane synthase: hemC (AZOBR_10056).
  Hydroxymethylbilane <=> Uroporphyrinogen III. Hydroxymethylbilane <=> Uroporphyrinogen III + H2O (R03165, EC 4.2.1.75). Catalysed by uroporphyrinogen-III synthase: hemD (AZOBR_10055).
  Uroporphyrinogen III <=> Precorrin 2. 2 S-Adenosyl-L-methionine + Uroporphyrinogen III <=> 2 S-Adenosyl-L-homocysteine + Precorrin 2 (R03194, EC 2.1.1.107). Catalysed by uroporphyrin-III C-methyltransferase: AZOBR_p1100078, cobA (AZOBR_p140042).
  Isocitrate <=> Glyoxylate. Isocitrate <=> Succinate + Glyoxylate (R00479, EC 4.1.3.1). Catalysed by isocitrate/methylisocitrate lyase: aceA.
  3-Phospho-D-glycerate <=> 3-Phosphonooxypyruvate. 3-Phospho-D-glycerate + NAD+ <=> 3-Phosphonooxypyruvate + NADH + H+ (R01513, EC 1.1.1.95). Catalysed by D-3-phosphoglycerate dehydrogenase / 2-oxoglutarate reductase: serA (AZOBR_150137).
  Glycerone phosphate <=> Methylglyoxal. Glycerone phosphate <=> Methylglyoxal + Orthophosphate (R01016, EC 4.2.3.3). Catalysed by methylglyoxal synthase: mgsA (AZOBR_p460003).
  D-Fructose 6-phosphate <=> D-Erythrose 4-phosphate. D-Fructose 6-phosphate + Orthophosphate <=> Acetyl phosphate + D-Erythrose 4-phosphate + H2O (R00761, EC 4.1.2.22). Catalysed by xylulose-5-phosphate/fructose-6-phosphate phosphoketolase: xfp (AZOBR_190014).
  D-Fructose 6-phosphate <=> D-Fructose 1,6-bisphosphate. Diphosphate + D-Fructose 6-phosphate <=> Orthophosphate + D-Fructose 1,6-bisphosphate (R00764, EC 2.7.1.90). Catalysed by ATP-dependent phosphofructokinase / diphosphate-dependent phosphofructokinase: AZOBR_100017.
  D-Ribose 5-phosphate <=> 5-Phospho-alpha-D-ribose 1-diphosphate. ATP + D-Ribose 5-phosphate <=> AMP + 5-Phospho-alpha-D-ribose 1-diphosphate (R01049, EC 2.7.6.1). Catalysed by ribose-phosphate pyrophosphokinase: AZOBR_100207, prsA (AZOBR_p440152).
  D-Lysine <=> 6-Amino-2-oxohexanoate. D-Lysine + 2-Oxo acid <=> 6-Amino-2-oxohexanoate + D-Amino acid (R02851, EC 2.6.1.21). Catalysed by D-alanine transaminase: AZOBR_p110017.
  L-Serine <=> O-Acetyl-L-serine. L-Serine + Acetyl-CoA <=> O-Acetyl-L-serine + CoA (R00586, EC 2.3.1.30). Catalysed by serine O-acetyltransferase: nifP1 (AZOBR_70110), nifP2 (AZOBR_70184), AZOBR_p270282, AZOBR_p440062.
  Hydrogen sulfide + O-Acetyl-L-serine <=> Acetate + L-Cysteine. O-Acetyl-L-serine + Hydrogen sulfide <=> L-Cysteine + Acetate (R00897, EC 2.5.1.47). Catalysed by cysteine synthase: cysK1 (AZOBR_10236), cysK2 (AZOBR_120050), AZOBR_p480034.
  L-Serine <=> 5,10-Methylenetetrahydromethanopterin. L-Serine + 5,6,7,8-Tetrahydromethanopterin <=> 5,10-Methylenetetrahydromethanopterin + Glycine + H2O (R09099, EC 2.1.2.1). Catalysed by glycine hydroxymethyltransferase: glyA.
  5,10-Methylenetetrahydromethanopterin <=> 5,10-Methenyltetrahydromethanopterin. 5,10-Methylenetetrahydromethanopterin + NADP+ <=> 5,10-Methenyltetrahydromethanopterin + NADPH (R08059, EC 1.5.1.-). Catalysed by methylene-tetrahydromethanopterin dehydrogenase: mtdB (AZOBR_p270085).
  2-Phospho-D-glycerate <=> 3-Phospho-D-glycerate (R01518, EC 5.4.2.11, 5.4.2.12). Catalysed by 2,3-bisphosphoglycerate-dependent phosphoglycerate mutase: gpmA (AZOBR_p1120003); 2,3-bisphosphoglycerate-independent phosphoglycerate mutase: gpmI (AZOBR_40314); 2,3-bisphosphoglycerate-dependent phosphoglycerate mutase: AZOBR_p430039.
  alpha-D-Glucose 6-phosphate <=> beta-D-Fructose 6-phosphate (R02740, EC 5.3.1.9). Catalysed by glucose-6-phosphate isomerase: pgi.
  3-Fumarylpyruvate <=> Fumarate + Pyruvate. 3-Fumarylpyruvate + H2O <=> Fumarate + Pyruvate (R01085, EC 3.7.1.20). Catalysed by fumarylpyruvate hydrolase: AZOBR_10442.
  4-Hydroxybenzoate <=> Phenol. 4-Hydroxybenzoate <=> Phenol + CO2 (R01238, EC 4.1.1.61). Catalysed by flavin prenyltransferase: ubiX (AZOBR_100024).
  3,4-Dihydroxybenzoate <=> 4-Carboxy-2-hydroxymuconate semialdehyde. 3,4-Dihydroxybenzoate + Oxygen <=> 4-Carboxy-2-hydroxymuconate semialdehyde (R01632, EC 1.13.11.8). Catalysed by protocatechuate 4,5-dioxygenase, alpha chain: AZOBR_p310189; protocatechuate 4,5-dioxygenase, beta chain: mhpB (AZOBR_p310188).
  Formate <=> CO2. Formate + NAD+ <=> H+ + CO2 + NADH (R00519, EC 1.17.1.9). Catalysed by formate dehydrogenase major subunit: fdhA (AZOBR_70054), fdoG (AZOBR_p1100044), fdsA (AZOBR_p110139), fdhA (AZOBR_p1110010); formate dehydrogenase iron-sulfur subunit: fdhB (AZOBR_70055), fdoH (AZOBR_p1100043), fdsB (AZOBR_p110138), fdhB (AZOBR_p1110011); formate dehydrogenase subunit delta: fdsD (AZOBR_p110141); formate dehydrogenase subunit gamma: fdnI (AZOBR_70057), fdoI (AZOBR_p1100042), fdsG (AZOBR_p110137), fdnI (AZOBR_p1110012); formate dehydrogenase beta subunit: fdhB (AZOBR_p470033).
  Formylmethanofuran <=> Formate. Formylmethanofuran + H2O <=> Formate + Methanofuran (R08060, EC 1.2.7.12). Catalysed by formylmethanofuran dehydrogenase subunit A: fwdA; formylmethanofuran dehydrogenase subunit B: AZOBR_p270087; formylmethanofuran dehydrogenase subunit C: AZOBR_p270090.
  (2R,3S)-2,3-Dimethylmalate <=> Pyruvate. (2R,3S)-2,3-Dimethylmalate <=> Propanoate + Pyruvate (R01355, EC 4.1.3.32). Catalysed by 2,3-dimethylmalate lyase: AZOBR_p330056.
  S-(Hydroxymethyl)glutathione <=> S-Formylglutathione. S-(Hydroxymethyl)glutathione + NAD+ <=> S-Formylglutathione + NADH + H+ (R06983, EC 1.1.1.284). Catalysed by S-(hydroxymethyl)glutathione dehydrogenase / alcohol dehydrogenase: frmA (AZOBR_p130213).
  S-Formylglutathione <=> Formate. S-Formylglutathione + H2O <=> Formate + Glutathione (R00527, EC 3.1.2.12). Catalysed by S-formylglutathione hydrolase: fghA (AZOBR_p130212).
  Formaldehyde <=> 5,10-Methylenetetrahydromethanopterin. 5,6,7,8-Tetrahydromethanopterin + Formaldehyde <=> 5,10-Methylenetetrahydromethanopterin + H2O (R08058, EC 4.2.1.147). Catalysed by 5,6,7,8-tetrahydromethanopterin hydro-lyase: fae (AZOBR_p270080).
  D-Gluconic acid <=> 6-Phospho-D-gluconate. ATP + D-Gluconic acid <=> ADP + 6-Phospho-D-gluconate (R01737, EC 2.7.1.12). Catalysed by gluconokinase: AZOBR_p130030.
  2-Dehydro-3-deoxy-D-gluconate <=> (4S)-4,6-Dihydroxy-2,5-dioxohexanoate. 2-Dehydro-3-deoxy-D-gluconate + NAD+ <=> (4S)-4,6-Dihydroxy-2,5-dioxohexanoate + NADH + H+ (R01542, EC 1.1.1.127). Catalysed by 2-dehydro-3-deoxy-D-gluconate 5-dehydrogenase: kduD1 (AZOBR_p420028), kduD2 (AZOBR_p450010).
  L-Aspartate 4-semialdehyde <=> (2S,4S)-4-Hydroxy-2,3,4,5-tetrahydrodipicolinate. L-Aspartate 4-semialdehyde + Pyruvate <=> (2S,4S)-4-Hydroxy-2,3,4,5-tetrahydrodipicolinate + H2O (R10147, EC 4.3.3.7). Catalysed by 4-hydroxy-tetrahydrodipicolinate synthase: dapA (AZOBR_110114), AZOBR_p220047, AZOBR_p310138, dapA (AZOBR_p310227).
  2-Hydroxy-5-carboxymethylmuconate semialdehyde <=> 5-Carboxymethyl-2-hydroxymuconate. 2-Hydroxy-5-carboxymethylmuconate semialdehyde + NADP+ + H2O <=> 5-Carboxymethyl-2-hydroxymuconate + NADPH + H+ (R04419, EC 1.1.1.312). Catalysed by 2-hydroxy-4-carboxymuconate semialdehyde hemiacetal dehydrogenase: ligC.
  3-Hydroxypimeloyl-CoA <=> 3-Oxopimeloyl-CoA. 3-Hydroxypimeloyl-CoA + NAD+ <=> 3-Oxopimeloyl-CoA + NADH + H+ (R05305, EC 1.1.1.35). Catalysed by 3-hydroxyacyl-CoA dehydrogenase: phbB.
  3-Oxopimeloyl-CoA <=> Glutaryl-CoA. 3-Oxopimeloyl-CoA + CoA <=> Glutaryl-CoA + Acetyl-CoA (R05586, EC 2.3.1.16). Catalysed by acetyl-CoA acyltransferase: phbA.
  Xanthine <=> Urate. Xanthine + NAD+ + H2O <=> Urate + NADH + H+ (R02103, EC 1.17.1.4). Catalysed by xanthine dehydrogenase YagR molybdenum-binding subunit: AZOBR_p150088, AZOBR_p310327; xanthine dehydrogenase YagS FAD-binding subunit: AZOBR_p1130173, AZOBR_p150089, AZOBR_p310328; xanthine dehydrogenase small subunit: AZOBR_110028; xanthine dehydrogenase large subunit: AZOBR_110029; xanthine dehydrogenase YagT iron-sulfur-binding subunit: AZOBR_p1130174, AZOBR_p150090, yagT (AZOBR_p310329).
  5-Hydroxyisourate <=> 5-Hydroxy-2-oxo-4-ureido-2,5-dihydro-1H-imidazole-5-carboxylate. 5-Hydroxyisourate + H2O <=> 5-Hydroxy-2-oxo-4-ureido-2,5-dihydro-1H-imidazole-5-carboxylate (R06601, EC 3.5.2.17). Catalysed by 5-hydroxyisourate hydrolase: AZOBR_p1100098, AZOBR_p210140.
  (S)-Allantoin <=> Allantoate. (S)-Allantoin + H2O <=> Allantoate (R02425, EC 3.5.2.5). Catalysed by allantoinase: AZOBR_200193.
  Urea <=> HCO3- + Ammonia. Urea + 2 H2O <=> HCO3- + 2 Ammonia (R13420, EC 3.5.1.5). Catalysed by urease subunit alpha: ureC (AZOBR_110033); urease subunit beta: ureB (AZOBR_110032); urease subunit gamma: ureA (AZOBR_110031).
  Ammonia <=> L-Glutamine. ATP + L-Glutamate + Ammonia <=> ADP + Orthophosphate + L-Glutamine (R00253, EC 6.3.1.2). Catalysed by glutamine synthetase: glnA (AZOBR_100228), puuA (AZOBR_130018).
  Allantoate <=> (S)-Ureidoglycine. Allantoate + H2O <=> (S)-Ureidoglycine + Ammonia + CO2 (R02423, EC 3.5.3.9). Catalysed by allantoate deiminase: AZOBR_p1100100, AZOBR_p1100101.
  (S)-Allantoin <=> (R)(-)-Allantoin (R03925, EC 5.1.99.3). Catalysed by allantoin racemase: hyuE (AZOBR_p130049).
  Urate <=> 5-Hydroxyisourate. Urate + NADH + H+ + Oxygen <=> 5-Hydroxyisourate + NAD+ + H2O (R09514, EC 1.14.13.113). Catalysed by FAD-dependent urate hydroxylase: AZOBR_p270296.
  Acrylic acid <=> Acrylamide. Acrylic acid + Ammonia <=> Acrylamide + H2O (R05551, EC 3.5.1.4). Catalysed by amidase: AZOBR_190025, AZOBR_p210123, AZOBR_p310148.
  Acrylamide <=> Acrylonitrile. Acrylamide <=> Acrylonitrile + H2O (R05379, EC 4.2.1.84). Catalysed by nitrile hydratase subunit alpha: nthA (AZOBR_p310181); nitrile hydratase subunit beta: AZOBR_p310180.
  3'-Phosphoadenylyl sulfate <=> Adenylyl sulfate. 3'-Phosphoadenylyl sulfate + H2O <=> Adenylyl sulfate + Orthophosphate (R00508, EC 3.1.3.7). Catalysed by 3'(2'), 5'-bisphosphate nucleotidase: cysQ (AZOBR_140103).
  Sulfite <=> Sulfate. Sulfite + Quinone + H2O <=> Sulfate + Hydroquinone (R11487, EC 1.8.5.6). Catalysed by sulfite dehydrogenase (quinone) subunit SoeA: AZOBR_p480048; sulfite dehydrogenase (quinone) subunit SoeB: AZOBR_p480050; sulfite dehydrogenase (quinone) subunit SoeC: AZOBR_p480051.
  O-Succinyl-L-homoserine + Hydrogen sulfide <=> L-Homocysteine + Succinate (R01288, EC 2.5.1.-). Catalysed by O-succinylhomoserine sulfhydrylase: metZ (AZOBR_10473).
  3-Oxoadipate <=> 2-Maleylacetate. 3-Oxoadipate + NAD+ <=> 2-Maleylacetate + NADH + H+ (R02988, EC 1.3.1.32). Catalysed by maleylacetate reductase: AZOBR_p310102.
  3-Oxoadipate <=> 2-Maleylacetate. 3-Oxoadipate + NADP+ <=> 2-Maleylacetate + NADPH + H+ (R02989, EC 1.3.1.32). Catalysed by maleylacetate reductase: AZOBR_p310102.
  Methanethiol <=> Hydrogen sulfide. Methanethiol + Oxygen + H2O <=> Hydrogen sulfide + Formaldehyde + Hydrogen peroxide (R01851, EC 1.8.3.4). Catalysed by methanethiol oxidase: AZOBR_p340052.
  Anthranilate <=> Anthraniloyl-CoA. ATP + Anthranilate + CoA <=> AMP + Diphosphate + Anthraniloyl-CoA (R00982, EC 6.2.1.32). Catalysed by 2-aminobenzoate-CoA ligase: AZOBR_p1170010.
  Nitrogen <=> Ammonia. 16 ATP + Nitrogen + 8 Reduced ferredoxin + 8 H+ + 16 H2O <=> 16 Orthophosphate + 16 ADP + 8 Oxidized ferredoxin + 2 Ammonia + Hydrogen (R05185, EC 1.18.6.1). Catalysed by nitrogenase molybdenum-iron protein alpha chain: nifD; nitrogenase iron protein NifH: nifH; nitrogenase molybdenum-iron protein beta chain: nifK.
  Thiosulfate <=> Sulfite. Thiosulfate + Cyanide ion <=> Sulfite + Thiocyanate (R01931, EC 2.8.1.1). Catalysed by thiosulfate/3-mercaptopyruvate sulfurtransferase: cysA (AZOBR_100061), AZOBR_100344, sseA (AZOBR_120048).

The pathway described above: Microbial metabolism in diverse environments - Azospirillum baldaniorum Sp245
KEGG pathway abs01120
